KBase model GCF_000832985.1: Phenylalanine, tyrosine and tryptophan biosynthesis
Organism: Priestia megaterium NBRC 15308 = ATCC 14581
19 reactions and 26 genes.
The model file names no subsystems; reactions are grouped by the subsystem or pathway that their identifiers have in BiGG, VMH, KEGG or MetaCyc, so a group may be only a fragment of its pathway.

- ATP + Shikimate <-> ADP + H+ + 3-phosphoshikimate in the cytosol. ATP:shikimate 3-phosphotransferase (EC 2.7.1.71), encoded by BG04_RS16215.
- Phosphoenolpyruvate + 3-phosphoshikimate <-> Phosphate + 5-O--1-Carboxyvinyl-3-phosphoshikimate in the cytosol. Phosphoenolpyruvate:3-phosphoshikimate 5-O-(1-carboxyvinyl)-transferase (EC 2.5.1.19), encoded by BG04_RS27150 and BG04_RS06365.
- 5-O--1-Carboxyvinyl-3-phosphoshikimate -> Phosphate + Chorismate in the cytosol. 5-O-(1-Carboxyvinyl)-3-phosphoshikimate phosphate-lyase (chorismate-forming) (EC 4.2.3.5), encoded by BG04_RS06415 and BG04_RS27160.
- L-Glutamine + Chorismate -> Pyruvate + L-Glutamate + H+ + Anthranilate in the cytosol. Chorismate pyruvate-lyase (amino-accepting) (EC 4.1.3.27), encoded by BG04_RS06405 and BG04_RS11915.
- Anthranilate + PRPP -> PPi + H+ + N-5-phosphoribosyl-anthranilate in the cytosol. N-(5-Phospho-D-ribosyl)anthranilate:pyrophosphate phosphoribosyl-transferase (EC 2.4.2.18), encoded by BG04_RS06400.
- N-5-phosphoribosyl-anthranilate <-> 1-(2-carboxyphenylamino)-1-deoxyribulose 5-phosphate in the cytosol. N-(5-Phospho-beta-D-ribosyl)anthranilate ketol-isomerase (EC 5.3.1.24), encoded by BG04_RS06390.
- H+ + 1-(2-carboxyphenylamino)-1-deoxyribulose 5-phosphate -> H2O + CO2 + Indoleglycerol phosphate in the cytosol. 1-(2-Carboxyphenylamino)-1-deoxy-D-ribulose-5-phosphate carboxy-lyase(cyclizing) (EC 4.1.1.48), encoded by BG04_RS06395.
- Indoleglycerol phosphate <-> Glyceraldehyde3-phosphate + indol in the cytosol. (1S,2R)-1-C-(indol-3-yl)glycerol 3-phosphate D-glyceraldehyde-3-phosphate-lyase (EC 4.1.2.8, 4.2.1.20), encoded by BG04_RS06380 and BG04_RS06385.
- L-Serine + indol -> H2O + L-Tryptophan in the cytosol. L-serine hydro-lyase (adding indole; L-tryptophan-forming) (EC 4.2.1.122, 4.2.1.20), encoded by BG04_RS06380 and BG04_RS06385.
- NH3 + Chorismate -> H2O + Pyruvate + H+ + Anthranilate in the cytosol. chorismate pyruvate-lyase (amino-accepting; anthranilate-forming) (EC 4.1.3.27), encoded by BG04_RS06405 and BG04_RS11915.
- Chorismate -> Prephenate in the cytosol. Chorismate pyruvatemutase (EC 5.4.99.5), no gene assigned.
- NAD + Prephenate -> NADH + CO2 + p-hydroxyphenylpyruvate in the cytosol. Prephenate:NAD+ oxidoreductase(decarboxylating) (EC 1.3.1.12), encoded by BG04_RS27155 and BG04_RS06370.
- NADP + Prephenate -> NADPH + CO2 + p-hydroxyphenylpyruvate in the cytosol. Prephenate:NADP+ oxidoreductase(decarboxylating) (EC 1.3.1.13), encoded by BG04_RS27155 and BG04_RS06370.
- H+ + Prephenate -> H2O + CO2 + Phenylpyruvate in the cytosol. prephenate hydro-lyase (decarboxylating; phenylpyruvate-forming) (EC 4.2.1.51, 4.2.1.91), encoded by BG04_RS08330.
- Oxaloacetate + Pretyrosine <-> L-Aspartate + Prephenate in the cytosol. L-arogenate:2-oxoglutarate aminotransferase (EC 2.6.1.57, 2.6.1.78), encoded by BG04_RS20495 and BG04_RS06375.
- NADP + Shikimate <-> NADPH + H+ + 3-Dehydroshikimate in the cytosol. Shikimate:NADP+ 3-oxidoreductase (EC 1.1.1.25, 1.1.1.282), encoded by BG04_RS07995 or (BG04_RS02970 and BG04_RS16320).
- H2O + Phosphoenolpyruvate + D-Erythrose4-phosphate -> Phosphate + DAHP in the cytosol. Phosphoenolpyruvate:D-erythrose-4-phosphate C-(1-carboxyvinyl)transferase (phosphate hydrolysing, 2-carboxy-2-oxoethyl-forming) (EC 2.5.1.54, 4.1.2.15), encoded by BG04_RS09140 and BG04_RS27165.
- DAHP -> Phosphate + 5-Dehydroquinate in the cytosol. 2-Dehydro-3-deoxy-D-arabino-heptonate 7-phosphate phosphate-lyase (cyclyzing) (EC 4.2.3.4), encoded by BG04_RS06410.
- 5-Dehydroquinate -> H2O + 3-Dehydroshikimate in the cytosol. 3-Dehydroquinate hydro-lyase (EC 4.2.1.10), encoded by BG04_RS16230 or (BG04_RS02945 and BG04_RS07130).